Pathway: Selenocompound metabolism - Mycobacterium tuberculosis CTRI-2
KEGG pathway mto00450
Organism: Mycobacterium tuberculosis CTRI-2 (Prokaryotes > Bacteria > Actinomycetota > Mycobacterium)
Derived from the reference map by orthology, which does not show that the pathway is active here.
Class: Metabolism > Metabolism of other amino acids

Reactions:
  L-Selenocysteine => L-Alanine + Hydrogen selenide. L-Selenocysteine + Reduced acceptor <=> Hydrogen selenide + L-Alanine + Acceptor (R03599, EC 4.4.1.16). Catalysed by cysteine desulfurase / selenocysteine lyase: csd (MTCTRI2_1501).
  Selenate => Adenylyl selenate. ATP + Selenate <=> Diphosphate + Adenylyl selenate (R04929, EC 2.7.7.4). Catalysed by bifunctional enzyme CysN/CysC: cysN (MTCTRI2_1317); sulfate adenylyltransferase subunit 2: cysD (MTCTRI2_1316).
  L-Selenocysteine => L-Selenocystathionine. O-Phosphorylhomoserine + L-Selenocysteine <=> L-Selenocystathionine + Orthophosphate (R04944, EC 2.5.1.48). Catalysed by cystathionine gamma-synthase: metB (MTCTRI2_1107).
  L-Selenocystathionine => Selenohomocysteine. L-Selenocystathionine + H2O <=> Selenohomocysteine + Ammonia + Pyruvate (R04941, EC 4.4.1.13). Catalysed by cysteine-S-conjugate beta-lyase: MTCTRI2_0077, MTCTRI2_2329.
  Selenohomocysteine => L-Selenomethionine. Selenohomocysteine + 5-Methyltetrahydropteroyltri-L-glutamate <=> L-Selenomethionine + Tetrahydropteroyltri-L-glutamate (R09365, EC 2.1.1.13, 2.1.1.14). Catalysed by 5-methyltetrahydrofolate--homocysteine methyltransferase: metH (MTCTRI2_2159); 5-methyltetrahydropteroyltriglutamate--homocysteine methyltransferase: metE (MTCTRI2_1164).
  L-Selenomethionine => Selenomethionyl-tRNA(Met). ATP + L-Selenomethionine + tRNA(Met) <=> AMP + Diphosphate + Selenomethionyl-tRNA(Met) (R04773, EC 6.1.1.10). Catalysed by methionyl-tRNA synthetase: metG (MTCTRI2_1032).
  L-Selenocysteine => L-Selenocystathionine. O-Succinyl-L-homoserine + L-Selenocysteine <=> L-Selenocystathionine + Succinate (R04946, EC 2.5.1.48). Catalysed by cystathionine gamma-synthase: metB.
  Selenite => Hydrogen selenide. Hydrogen selenide + 3 NADP+ + 3 H2O <=> Selenite + 3 NADPH + 5 H+ (R03596, EC 1.8.1.9). Catalysed by thioredoxin reductase (NADPH): trxB2 (MTCTRI2_3992), trxB1 (MTCTRI2_1508).
  Methylselenic acid => Methaneselenol. 2 NADPH + 2 H+ + Methylselenic acid <=> 2 NADP+ + 2 H2O + Methaneselenol (R09372, EC 1.8.1.9). Catalysed by thioredoxin reductase (NADPH): trxB2, trxB1.
